Valine, leucine and isoleucine biosynthesis in an organism or community that the file does not name
Subsystem of model_An gapfilled from CarveMe reactions (pramotec/GSMN_chlamy), a genome-scale metabolic model of an organism or community that the file does not name. It holds 9 reactions.
The model file names no subsystems; reactions are grouped by the subsystem or pathway that their identifiers have in BiGG, VMH, KEGG or MetaCyc, so a group may be only a fragment of its pathway.

reaction | equation | compartment | EC | gene rule | PMID
KARI_3hmoa: ketol-acid reductoisomerase,  3-Hydroxy-3-methyl-2-oxobutanoic acid forming | (S)-2-Acetolactate <=> 3-Hydroxy-3-methyl-2-oxobutanoic acid | chloroplast | 1.1.1.86, 5.4.99.3 | - | -
KARI_23dhmb: ketol-acid reductoisomerase, (R)-2,3-Dihydroxy-3-methylbutanoate forming | 3-Hydroxy-3-methyl-2-oxobutanoic acid + H+ + NADPH => (R)-2,3-Dihydroxy-3-methylbutanoate + NADP+ | chloroplast | 1.1.1.86 | - | -
DHAD_3mob_h: dihydroxy-acid dehydratase, 3-Methyl-2-oxobutanoate, chloroplast | (R)-2,3-Dihydroxy-3-methylbutanoate => 3-Methyl-2-oxobutanoate + H2O | chloroplast | 4.2.1.9 | - | -
TAL: threonine ammonia-lyase | L-Threonine => 2-Oxobutanoate + Ammonium | chloroplast | 4.3.1.19 | - | -
ACAS_2ahbut: acetolactate synthase, 2-Aceto-2-hydroxybutanoate forming | 2-(alpha-Hydroxyethyl)thiamine diphosphate + 2-Oxobutanoate => (S)-2-Aceto-2-hydroxybutanoate + Thiamine diphosphate | chloroplast | 2.2.1.6 | - | -
KARI: ketol-acid reductoisomerase | (S)-2-Aceto-2-hydroxybutanoate <=> (R)-3-Hydroxy-3-methyl-2-oxopentanoate | chloroplast | 1.1.1.86, 5.4.99.3 | - | -
KARI_23dhmp: ketol-acid reductoisomerase, (R)-2,3-Dihydroxy-3-methylpentanoate forming | (R)-3-Hydroxy-3-methyl-2-oxopentanoate + H+ + NADPH => (R)-2,3-Dihydroxy-3-methylpentanoate + NADP+ | chloroplast | 1.1.1.86 | - | -
DHADh: dihydroxy-acid dehydratase, chloroplast | (R)-2,3-Dihydroxy-3-methylpentanoate => (S)-3-Methyl-2-oxopentanoate + H2O | chloroplast | 4.2.1.9 | - | -
VALTLh: valine---tRNA ligase, chloroplast | ATP + tRNA(Val) + L-Valine => AMP + H+ + Diphosphate + L-Valyl-tRNA(Val) | chloroplast | 6.1.1.9 | - | -